997879.7 (emmamglass/PATHGENN): Thiamine metabolism
Organism: Bacteroides fragilis CL03T12C07
8 reactions and 17 genes.
The model file names no subsystems; reactions are grouped by the subsystem or pathway that their identifiers have in BiGG, VMH, KEGG or MetaCyc, so a group may be only a fragment of its pathway.
Gene identifiers with a prefix, such as pdn:HMPREF9137_0302, appear to be sequence matches in KEGG and can belong to other species.

- Toxopyrimidine + ATP <-> ADP + H+ + 4-Amino-5-phosphomethyl-2-methylpyrimidine in the cytosol. Hydroxymethylpyrimidine Kinase (Phosphorylating) (EC 2.7.1.49), encoded by pdn:HMPREF9137_0302 or bfs:BF9343_2270 or pro:HMPREF0669_01622 or pfus:ADJ77_06950 or peo:AS203_08770 or pdt:Prede_1751 or pru:PRU_2766.
- 4-Amino-5-phosphomethyl-2-methylpyrimidine + ATP <-> 4-Amino-2-methyl-5-diphosphomethylpyrimidine + ADP in the cytosol. Hydroxymethylpyrimidine Phosphokinase (EC 2.7.4.7), encoded by pdn:HMPREF9137_0302 or bfs:BF9343_2270 or pro:HMPREF0669_01622 or pfus:ADJ77_06950 or peo:AS203_08770 or pdt:Prede_1751 or pru:PRU_2766.
- 4-Methyl-5--2-phosphoethyl-thiazole + H+ + 4-Amino-2-methyl-5-diphosphomethylpyrimidine <-> PPi + Thiamine phosphate in the cytosol. Tmp-Ppase (EC 2.5.1.3), encoded by bfr:BF2535 or bfg:BF638R_2547.
- Thiamine phosphate + ATP -> ADP + TPP in the cytosol. ATP:thiamin-phosphate phosphotransferase (EC 2.7.4.16), encoded by bfg:BF638R_3309.
- Thiamin + ATP <-> TPP + AMP + H+ in the cytosol. Thiamine Pyrophosphokinase (EC 2.7.6.2), encoded by bfr:BF0613.
- H2O + TPP <-> Phosphate + H+ + Thiamine phosphate in the cytosol. Thiamin Diphosphate Phosphohydrolase (EC 3.6.1.15), encoded by bfs:BF9343_0588 or psuu:Psuf_007680.
- H2O + Thiamine phosphate -> Phosphate + H+ + Thiamin in the cytosol. Rxnqt-4191.D (EC 3.1.3.-, 3.1.3.100, 3.1.3.2), encoded by llm:llmg_1854 or bfr:BF0480 or bfs:BF9343_0588 or psuu:Psuf_007680.
- Pyruvate + H+ + Glyceraldehyde3-phosphate -> CO2 + 1-deoxy-D-xylulose5-phosphate in the cytosol. 1-Deoxy-D-Xylulose-5-Phosphate Synthase (EC 2.2.1.7), encoded by bfb:VU15_19870 or bfg:BF638R_0854.